One subsystem of 2508949.3 (emmamglass/ProbioticsAndWomensHealth), a genome-scale metabolic model of Candidatus Borkfalkia ceftriaxoniphila: 3 reactions and 7 genes.
The model file names no subsystems; reactions are grouped by the subsystem or pathway that their identifiers have in BiGG, VMH, KEGG or MetaCyc, so a group may be only a fragment of its pathway.
Identifiers like rrs:RoseRS_2559 are KEGG genes, often of other species, which seem to stand in for this genome's matching genes.

reaction | equation | compartment | EC | gene rule | PMID
ALAR | L-Alanine <-> D-Alanine | cytosol | 5.1.1.1 | rrs:RoseRS_2559 or ial:IALB_1621 | -
D-Alanine:poly(ribitol phosphate) ligase (AMP-forming) | D-Alanine + (Ribitol phosphate)n + ATP <-> O-D-Alanyl-poly(ribitol phosphate) + PPi + AMP + H+ | cytosol | 6.1.1.13 | tsu:Tresu_1003 or aaxa:NCTC10138_01114 or paen:P40081_27175 or psor:RSJ16_04135 | -
ALAALAr | ATP + 2 D-Alanine -> ADP + Phosphate + H+ + Ala-Ala | cytosol | 6.3.2.4 | cazo:G3A45_03210 | -

Subsystem: D-Alanine metabolism